TCA Cycle (SMP0510731)

Organism: Ochrobactrum intermedium LMG 3301
Category: Metabolite Pathway / Metabolic
Propagated by homology from SMP0000802

Description:
The citric acid cycle (also named tricarboxylic acid (TCA) cycle or the Krebs cycle), is a collection of 9 enzyme-catalyzed chemical reactions that occur in all living cells undergoing aerobic respiration. The citric acid cycle itself was officially identified in 1937 by Hans Adolf Krebs, who received the Nobel Prize for this discovery in 1953. In eukaryotes, the citric acid cycle occurs in the mitochondria. In prokaryotes, the TCA cycle occurs in the cytoplasm. The TCA cycle starts with acetyl-CoA, which is the “fuel†for the entire cycle. This important molecule comes from the breakdown of glycogen (a stored form of glucose), fats, and many amino acids. At beginning, acetyl-CoA first transfers its 2-carbon acetyl group to the 4-carbon acceptor compound called oxaloacetate to form the 6-carbon compound (citrate) for which the cycle is named. The resulting citrate will have numbers of chemical transformations, whereby it loses one carboxyl group (leading to the 5-carbon compound called alpha-ketoglutarate) and then a second carboxyl group (leading to the 4-carbon compound called succinate). Succinate molecule is further oxidized to fumarate, then malate and finally oxaloacetate. The regeneration of the 4-carbon oxaloacetate, allows the TCA cycle to continue. Oxidation step generates energy that is transferring energy-rich electrons for NAD+ to form NADH in TCA cycle. Each acetyl group will generate 3 NADH in TCA cycle.